Clostridium_innocuum_HFG2 (aitorres2/Analysis-of-Metabolic-Interactions-in-a-Synthetic-Consortium-Including-Butyrogenic-Gut-Microbes): guanosine nucleotides degradation II
Organism: [Clostridium] innocuum
14 reactions and 2 genes.

1. Adenosine ribohydrolase, EC 3.2.2.1
   H2O + Adenosine -> Adenine + D-Ribose  (cytosol)
   Genes: contig_53_317641_318534

2. Xanthosine ribohydrolase, EC 3.2.2.1
   H2O + Xanthosine <-> D-Ribose + XAN  (cytosol)
   Genes: contig_53_317641_318534

3. N-D-ribosylpurine ribohydrolase, EC 3.2.2.1
   H2O + Nebularine <-> D-Ribose + Purine  (cytosol)
   Genes: contig_53_317641_318534

4. N-D-ribosylpurine ribohydrolase, EC 3.2.2.1
   H2O + Nebularine <-> Purine + beta-D-Ribofuranose  (cytosol)
   Genes: contig_53_317641_318534

5. Adenosine ribohydrolase, EC 3.2.2.1
   H2O + Adenosine <-> Adenine + beta-D-Ribofuranose  (cytosol)
   Genes: contig_53_317641_318534

6. Guanosine ribohydrolase, EC 3.2.2.1
   H2O + Guanosine <-> Guanine + beta-D-Ribofuranose  (cytosol)
   Genes: contig_53_317641_318534

7. Inosine ribohydrolase, EC 3.2.2.1
   H2O + Inosine <-> HYXN + beta-D-Ribofuranose  (cytosol)
   Genes: contig_53_317641_318534

8. hypoxanthine:NAD+ oxidoreductase, EC 1.17.1.4, 1.1.1.204
   H2O + NAD + HYXN <-> H+ + NADH + XAN  (cytosol)
   Genes: contig_19_16898_14646

9. xanthine:NAD+ oxidoreductase, EC 1.17.1.4, 1.1.1.204
   H2O + NAD + XAN <-> H+ + NADH + Urate  (cytosol)
   Genes: contig_19_16898_14646

10. Xanthosine ribohydrolase, EC 3.2.2.1
   H2O + Xanthosine <-> XAN + beta-D-Ribofuranose  (cytosol)
   Genes: contig_53_317641_318534

11. N-Ribosylnicotinamide ribohydrolase, EC 3.2.2.1
   H2O + N-Ribosylnicotinamide -> H+ + D-Ribose + Nicotinamide  (cytosol)
   Genes: contig_53_317641_318534

12. Guanosine ribohydrolase, EC 3.2.2.1
   H2O + Guanosine -> D-Ribose + Guanine  (cytosol)
   Genes: contig_53_317641_318534

13. Inosine ribohydrolase, EC 3.2.2.1
   H2O + Inosine -> D-Ribose + HYXN  (cytosol)
   Genes: contig_53_317641_318534

14. N-ribosylnicotinamide ribohydrolase, EC 3.2.2.1
   H2O + N-Ribosylnicotinamide -> H+ + Nicotinamide + beta-D-Ribofuranose  (cytosol)
   Genes: contig_53_317641_318534

Genes: contig_53_317641_318534, contig_19_16898_14646